GCF_900478325.1 (allons42/eBiota): Cofactor and Prosthetic Group Biosynthesis
Organism: an organism or community that the file does not name
117 reactions and 93 genes.
The model file names no subsystems; reactions are grouped by the subsystem or pathway that their identifiers have in BiGG, VMH, KEGG or MetaCyc, so a group may be only a fragment of its pathway.

reaction | equation | compartment | EC | gene rule | PMID
4-amino-4-deoxychorismate synthase | Chorismate + L-Glutamine => 4-amino-4-deoxychorismate + L-Glutamate | cytosol | 2.6.1.85 | WP_105897845.1 | -
4-aminobenzoate synthase | 4-amino-4-deoxychorismate => 4-Aminobenzoate + H+ + Pyruvate | cytosol | 4.1.3.38 | WP_105897846.1 or WP_105905482.1 | -
Dihydropteroate synthase | 4-Aminobenzoate + 6-hydroxymethyl-dihydropterin pyrophosphate => Dihydropteroate + Diphosphate | cytosol | 2.5.1.15 | WP_042594530.1 | -
Dihydrofolate synthase | ATP + Dihydropteroate + L-Glutamate => ADP + 7,8-Dihydrofolate + H+ + Phosphate | cytosol | 6.3.2.17 | WP_172450360.1 | -
Dihydrofolate reductase | 7,8-Dihydrofolate + H+ + NADPH <=> NADP+ + 5,6,7,8-Tetrahydrofolate | cytosol | 1.5.1.3 | WP_038440308.1 | -
1-deoxy-D-xylulose 5-phosphate synthase | Glyceraldehyde 3-phosphate + H+ + Pyruvate => CO2 + 1-deoxy-D-xylulose 5-phosphate | cytosol | 2.2.1.7 | WP_005662365.1 | -
1-deoxy-D-xylulose reductoisomerase | 1-deoxy-D-xylulose 5-phosphate + H+ + NADPH => 2-C-methyl-D-erythritol 4-phosphate + NADP+ | cytosol | 1.1.1.267 | WP_011272222.1 | -
2-C-methyl-D-erythritol 4-phosphate cytidylyltransferase | 2-C-methyl-D-erythritol 4-phosphate + CTP + H+ => 4-(cytidine 5'-diphospho)-2-C-methyl-D-erythritol + Diphosphate | cytosol | 2.7.7.60 | WP_005655267.1 | -
4-(cytidine 5'-diphospho)-2-C-methyl-D-erythritol kinase | 4-(cytidine 5'-diphospho)-2-C-methyl-D-erythritol + ATP => 2-phospho-4-(cytidine 5'-diphospho)-2-C-methyl-D-erythritol + ADP + H+ | cytosol | 2.7.1.148 | WP_105905449.1 | -
2-C-methyl-D-erythritol 2,4-cyclodiphosphate synthase | 2-phospho-4-(cytidine 5'-diphospho)-2-C-methyl-D-erythritol => 2-C-methyl-D-erythritol 2,4-cyclodiphosphate + CMP | cytosol | 4.6.1.12 | WP_005687916.1 | -
2C-methyl-D-erythritol 2,4 cyclodiphosphate dehydratase | 2-C-methyl-D-erythritol 2,4-cyclodiphosphate + NADH => 1-hydroxy-2-methyl-2-(E)-butenyl 4-diphosphate + H2O + NAD+ | cytosol | - | WP_105905467.1 | -
1-hydroxy-2-methyl-2-(E)-butenyl 4-diphosphate reductase (dmpp) | H+ + 1-hydroxy-2-methyl-2-(E)-butenyl 4-diphosphate + NADH => Dimethylallyl diphosphate + H2O + NAD+ | cytosol | 1.17.1.2 | WP_005650125.1 or WP_105905399.1 | -
Dimethylallyltranstransferase | Dimethylallyl diphosphate + Isopentenyl diphosphate => Geranyl diphosphate + Diphosphate | cytosol | 2.5.1.1 | WP_042593401.1 | -
Geranyltranstransferase | Geranyl diphosphate + Isopentenyl diphosphate => Farnesyl diphosphate + Diphosphate | cytosol | 2.5.1.10 | WP_042593401.1 | -
Octaprenyl pyrophosphate synthase | Farnesyl diphosphate + 5 Isopentenyl diphosphate => All-trans-Octaprenyl diphosphate + 5 Diphosphate | cytosol | 2.5.1.90 | WP_005693233.1 | -
1,4-dihydroxy-2-naphthoate octaprenyltransferase | 1,4-Dihydroxy-2-naphthoate + H+ + All-trans-Octaprenyl diphosphate => 2-Demethylmenaquinol 8 + CO2 + Diphosphate | cytosol | 2.5.1.74 | WP_105876849.1 | -
S-adenosylmethione:2-demthylmenaquinole methyltransferase (menaquinone 8) | 2-Demethylmenaquinol 8 + S-Adenosyl-L-methionine => S-Adenosyl-L-homocysteine + H+ + Menaquinol 8 | cytosol | 2.1.1.163 | WP_005667899.1 | -
Undecaprenyl diphosphate synthase | Farnesyl diphosphate + 8 Isopentenyl diphosphate => 8 Diphosphate + Undecaprenyl diphosphate | cytosol | 2.5.1, 2.5.1.31, 2.5.1. | WP_006995578.1 | -
1-hydroxy-2-methyl-2-(E)-butenyl 4-diphosphate reductase (ipdp) | H+ + 1-hydroxy-2-methyl-2-(E)-butenyl 4-diphosphate + NADH => H2O + Isopentenyl diphosphate + NAD+ | cytosol | 1.17.1.2 | WP_005650125.1 or WP_105905399.1 | -
2C-methyl-D-erythritol 2,4 cyclodiphosphate dehydratase | 2-C-methyl-D-erythritol 2,4-cyclodiphosphate + 2 Flavodoxin reduced + H+ => 2 Flavodoxin semi oxidized + 1-hydroxy-2-methyl-2-(E)-butenyl 4-diphosphate + H2O | cytosol | - | WP_105905467.1 or (WP_005648709.1 and WP_105905467.1) | -
Thiazole phosphate synthesis | ATP + L-Cysteine + 1-deoxy-D-xylulose 5-phosphate + L-Tyrosine => 4-Methyl-5-(2-phosphoethyl)-thiazole + L-Alanine + AMP + CO2 + H+ + H2O + Diphosphate + 4-Hydroxy-benzyl alcohol | cytosol | - | WP_005668509.1 or WP_011272563.1 or WP_042593403.1 or (WP_005649169.1 and WP_005668509.1) or (WP_005649169.1 and WP_042593403.1) or (WP_005649169.1 and WP_005668509.1 and WP_042593403.1) | -
Thiamine-phosphate diphosphorylase | 2-Methyl-4-amino-5-hydroxymethylpyrimidine diphosphate + 4-Methyl-5-(2-phosphoethyl)-thiazole + H+ => Diphosphate + Thiamin monophosphate | cytosol | 2.5.1.3 | WP_011272036.1 | -
Thiamine-phosphate kinase | ATP + Thiamin monophosphate => ADP + Thiamine diphosphate | cytosol | 2.7.4.16 | WP_011272563.1 or WP_042593403.1 | -
Alanine transaminase | L-Alanine + Pyridoxal 5'-phosphate => Pyridoxamine 5'-phosphate + Pyruvate | cytosol | - | WP_011272264.1 | -
Pyridoxamine 5'-phosphate oxidase | H2O + O2 + Pyridoxamine 5'-phosphate => Hydrogen peroxide + Ammonium + Pyridoxal 5'-phosphate | cytosol | 1.4.3.5 | WP_105897820.1 | -
D-alanine transaminase | D-Alanine + Pyridoxal 5'-phosphate => Pyridoxamine 5'-phosphate + Pyruvate | cytosol | - | WP_011272264.1 | -
Pyridoxal 5-phosphate phosphatase | H2O + Pyridoxal 5'-phosphate => Phosphate + Pyridoxal | cytosol | 3.1.3.74 | WP_038440983.1 or WP_105905357.1 | -
Pyridoxal kinase | ATP + Pyridoxal => ADP + H+ + Pyridoxal 5'-phosphate | cytosol | 2.7.1.35 | WP_054457121.1 | -
Thiazole phosphate synthesis | ATP + Dehydroglycine + 1-deoxy-D-xylulose 5-phosphate + H+ + IscS with bound sulfur + NADPH => 4-Methyl-5-(2-phosphoethyl)-thiazole + AMP + CO2 + 2 H2O + IscS sulfur acceptor protein + NADP+ + Diphosphate | cytosol | - | WP_005668509.1 or (WP_005649169.1 and WP_005668509.1) or (WP_005649169.1 and WP_042593403.1) or (WP_005649169.1 and WP_005668509.1 and WP_042593403.1) | -
ISC Cysteine desulfuration | L-Cysteine + IscS sulfur acceptor protein => L-Alanine + IscS with bound sulfur | cytosol | - | WP_005649169.1 | -
ISC [2Fe-2S] regeneration | [2Fe-1S] desulfurated iron-sulfur cluster + IscS with bound sulfur + IscU scaffold protein => 4 H+ + IscS sulfur acceptor protein + IscU with bound [2Fe-2S] cluster | cytosol | - | WP_005649169.1 and WP_005654861.1 | -
ISC [2Fe-2S] Synthesis II | FADH2 + 2 Fe2+ + 2 IscS with bound sulfur + IscU with bound [2Fe-2S] cluster => FAD + 6 H+ + 2 IscS sulfur acceptor protein + IscU with two bound [2Fe-2S] clusters | cytosol | - | WP_005649169.1 and WP_005654861.1 and WP_005685901.1 | -
ISC [4Fe-4S] Reduction | FADH2 + 2 H+ + IscU with two bound [2Fe-2S] clusters => FAD + IscU with bound [4Fe-4S] cluster | cytosol | - | WP_005654861.1 | -
ISC [4Fe-4S] Transfer | 4 H+ + IscU with bound [4Fe-4S] cluster => [4Fe-4S] iron-sulfur cluster + IscU scaffold protein | cytosol | - | WP_005649164.1 and WP_005654861.1 | -
Iron-sulfur cluster damage (nitrous oxide, spontaneous) | 2 [4Fe-4S] iron-sulfur cluster + 2 H+ + 2 Nitric oxide => 2 [3Fe-4S] damaged iron-sulfur cluster + 2 Fe3+ + H2O + Nitrous oxide | cytosol | - | none (spontaneous) | -
Iron-sulfur cluster repair | [3Fe-4S] damaged iron-sulfur cluster + Fe2+ => [4Fe-4S] iron-sulfur cluster | cytosol | - | WP_105905552.1 | -
Lipoate synthase | [4Fe-4S] iron-sulfur cluster + 2 S-Adenosyl-L-methionine + H+ + NAD+ + Octanoate (protein bound) => [2Fe-2S] iron-sulfur cluster + 2 5'-Deoxyadenosine + 2 Fe2+ + Lipoate (protein bound) + 2 L-Methionine + NADH | cytosol | - | WP_011271785.1 | -
Biotin synthase | [2Fe-2S] iron-sulfur cluster + S-Adenosyl-L-methionine + Dethiobiotin => [2Fe-1S] desulfurated iron-sulfur cluster + Biotin + 5'-Deoxyadenosine + H+ + L-Methionine | cytosol | - | WP_005655985.1 | -
SUF [2Fe-2S] regeneration | [2Fe-1S] desulfurated iron-sulfur cluster + ATP + H2O + SufBCD scaffold complex + SufSE with bound sulfur => ADP + 5 H+ + Phosphate + SufBCD with bound [2Fe-2S] cluster + SufSE sulfur acceptor complex | cytosol | - | WP_005631781.1 | -
SUF [2Fe-2S] Transfer | 4 H+ + SufBCD with bound [2Fe-2S] cluster => [2Fe-2S] iron-sulfur cluster + SufBCD scaffold complex | cytosol | - | - | -
SUF Cysteine desulfuration | L-Cysteine + SufSE sulfur acceptor complex => L-Alanine + SufSE with bound sulfur | cytosol | - | WP_005631781.1 | -
Biotin synthase | Dethiobiotin + 2 Sulfur <=> Biotin + Hydrogen sulfide | cytosol | 2.8.1.6 | - | -
5'-deoxyadenosine nuclosidase | 5'-Deoxyadenosine + H2O => 5'-deoxyribose + Adenine | cytosol | - | WP_105905373.1 | -
ISC [2Fe-2S] Transfer | 4 H+ + IscU with bound [2Fe-2S] cluster => [2Fe-2S] iron-sulfur cluster + IscU scaffold protein | cytosol | - | WP_005649164.1 and WP_005654861.1 | -
MoaD sulfuration (nadh, assumed) | IscS with bound sulfur + MoaD Protein with bound AMP + NADH => AMP + IscS sulfur acceptor protein + MoaD Protein with thiocarboxylate + NAD+ | cytosol | - | WP_005649169.1 and WP_042594273.1 | -
Molybdopterin synthase | Cyclic pyranopterin monophosphate + Cu2+ + 2 MoaD Protein with thiocarboxylate => 5 H+ + 2 MoaD Protein with carboxylate + Molybdopterin | cytosol | - | WP_085024526.1 or (WP_005650057.1 and WP_042594273.1) | -
Molybdopterin synthase sulfurylase | ATP + H+ + MoaD Protein with carboxylate => MoaD Protein with bound AMP + Diphosphate | cytosol | - | WP_005668509.1 or WP_042593396.1 | -
Molybdopterin adenylyltransferase | ATP + H+ + Molybdopterin => Adenylated molybdopterin + Diphosphate | cytosol | 2.7.7.75 | WP_005635167.1 | -
Bis-molybdenum cofactor synthase | Molybdenum cofactor + Adenylated molybdopterin => AMP + Bis-molybdenum cofactor + Cu2+ | cytosol | - | WP_105905304.1 | -
Bis-molybdopterin guanine dinucleotide synthase (single GDP) | Bis-molybdenum cofactor + GTP + H+ => Bis-molybdopterin mono-guanine dinucleotide + Diphosphate | cytosol | - | WP_014551048.1 or (WP_014551048.1 and WP_172450346.1) | -
Bis-molybdopterin guanine dinucleotide synthase | Bis-molybdopterin mono-guanine dinucleotide + GTP + H+ => Bis-molybdopterin guanine dinucleotide + Diphosphate | cytosol | - | WP_014551048.1 or (WP_014551048.1 and WP_172450346.1) | -
Molybdenum cofactor synthase | 2 H+ + Molybdate + Adenylated molybdopterin => AMP + Cu2+ + H2O + Molybdenum cofactor | cytosol | - | WP_105905304.1 | -
O-Phospho-4-hydroxy-L-threonine:2-oxoglutarate aminotransferase | L-Glutamate + 2-Oxo-3-hydroxy-4-phosphobutanoate <=> 2-Oxoglutarate + O-Phospho-4-hydroxy-L-threonine | cytosol | 2.6.1.52 | WP_105905381.1 | -
2-succinyl-5-enolpyruvyl-6-hydroxy-3-cyclohexene-1-carboxylate synthase | 2-Oxoglutarate + H+ + Isochorismate => 2-succinyl-5-enolpyruvyl-6-hydroxy-3-cyclohexene-1-carboxylate + CO2 | cytosol | 2.2.1.9 | - | -
2-succinyl-6-hydroxy-2,4-cyclohexadiene 1-carboxylate synthase | 2-succinyl-5-enolpyruvyl-6-hydroxy-3-cyclohexene-1-carboxylate => 2-Succinyl-6-hydroxy-2,4-cyclohexadiene-1-carboxylate + Pyruvate | cytosol | 4.2.99.20 | WP_042594229.1 | -
O-succinylbenzoate-CoA synthase | 2-Succinyl-6-hydroxy-2,4-cyclohexadiene-1-carboxylate => H2O + O-Succinylbenzoate | cytosol | 4.2.1.113 | WP_172450364.1 | -
O-succinylbenzoate-CoA ligase | ATP + CoA + O-Succinylbenzoate => AMP + Diphosphate + O-Succinylbenzoyl-CoA | cytosol | 6.2.1.26 | WP_011271916.1 | -
1,4-dihydroxy-2-napthoyl-CoA synthase | H+ + O-Succinylbenzoyl-CoA => 1,4-dihydroxy-2-napthoyl-CoA + H2O | cytosol | - | WP_005655952.1 | -
1,4-dihydroxy-2-napthoyl-CoA thioesterase | 1,4-dihydroxy-2-napthoyl-CoA + H2O => CoA + 1,4-Dihydroxy-2-naphthoate + H+ | cytosol | - | WP_038439306.1 | -
Naphthoate synthase | O-Succinylbenzoyl-CoA => CoA + 1,4-Dihydroxy-2-naphthoate | cytosol | 4.1.3.36 | WP_005655952.1 | -
4-Hydroxy-L-threonine synthase | H2O + O-Phospho-4-hydroxy-L-threonine => 4-Hydroxy-L-threonine + Phosphate | cytosol | 4.2.3.1 | WP_011271868.1 | -
4-Hydroxy-L-threonine kinase | 4-Hydroxy-L-threonine + ATP => ADP + H+ + O-Phospho-4-hydroxy-L-threonine | cytosol | 2.7.1 | WP_011271869.1 | -
S-adenosylmethione:2-demethylmenaquinone methyltransferase | 2-Demethylmenaquinone 8 + S-Adenosyl-L-methionine => S-Adenosyl-L-homocysteine + H+ + Menaquinone 8 | cytosol | - | WP_005649446.1 | -
Aspartate 1-decarboxylase | L-Aspartate + H+ => Beta-Alanine + CO2 | cytosol | 4.1.1.15 | WP_011272306.1 | -
Pantothenate synthase | Beta-Alanine + ATP + (R)-Pantoate => AMP + H+ + (R)-Pantothenate + Diphosphate | cytosol | 6.3.2.1 | - | -
Pantothenate kinase | ATP + (R)-Pantothenate => D-4'-Phosphopantothenate + ADP + H+ | cytosol | 2.7.1.33 | WP_105898053.1 | -
Phosphopantothenate-cysteine ligase | D-4'-Phosphopantothenate + CTP + L-Cysteine => N-((R)-4-Phosphopantothenoyl)-L-cysteine + CMP + H+ + Diphosphate | cytosol | 6.3.2.5 | WP_011272308.1 | -
Phosphopantothenoylcysteine decarboxylase | N-((R)-4-Phosphopantothenoyl)-L-cysteine + H+ => CO2 + Pantetheine 4'-phosphate | cytosol | 4.1.1.36 | WP_011272308.1 | -
Pantetheine-phosphate adenylyltransferase | ATP + H+ + Pantetheine 4'-phosphate => Dephospho-CoA + Diphosphate | cytosol | 2.7.7.3 | WP_011272145.1 | -
Dephospho-CoA kinase | ATP + Dephospho-CoA => ADP + CoA + H+ | cytosol | 2.7.1.24 | WP_105905425.1 | -
Biotin synthase (ala-L producing) | L-Cysteine + Dethiobiotin => L-Alanine + Biotin + 2 H+ | cytosol | - | WP_005655985.1 | -
Biotin synthase | S-Adenosyl-L-methionine + Dethiobiotin + Sulfur => Biotin + 5'-Deoxyadenosine + H+ + L-Methionine | cytosol | 2.8.1.6 | WP_005655985.1 | -
Cyclic pyranopterin monophosphate synthase | GTP + H2O => Cyclic pyranopterin monophosphate + Diphosphate | cytosol | 4.1.99.18 | WP_105905553.1 and WP_105905570.1 | -
3,4-Dihydroxy-2-butanone-4-phosphate synthase | D-Ribulose 5-phosphate => 3,4-dihydroxy-2-butanone 4-phosphate + Formate + H+ | cytosol | 4.1.99.12 | WP_005666218.1 | -
Riboflavin synthase | 4-(1-D-Ribitylamino)-5-aminouracil + 3,4-dihydroxy-2-butanone 4-phosphate => 6,7-Dimethyl-8-(1-D-ribityl)lumazine + 2 H2O + Phosphate | cytosol | 2.5.1.78 | WP_050829205.1 | -
Riboflavin synthase | 2 6,7-Dimethyl-8-(1-D-ribityl)lumazine => 4-(1-D-Ribitylamino)-5-aminouracil + Riboflavin | cytosol | 2.5.1.9 | WP_011272561.1 | -
Flavin reductase | H+ + NADPH + Riboflavin => NADP+ + Reduced riboflavin | cytosol | 1.5.1.41 | WP_042593953.1 | -
Flavin reductase (NAD) | H+ + NADH + Riboflavin => NAD+ + Reduced riboflavin | cytosol | 1.5.1.41 | WP_042593953.1 | -
Riboflavin kinase | ATP + Riboflavin => ADP + FMN + H+ | cytosol | 2.7.1.26 | WP_005651578.1 | -
FMN adenylyltransferase | ATP + FMN + H+ => FAD + Diphosphate | cytosol | 2.7.7.2 | WP_005651578.1 | -
Erythrose 4-phosphate dehydrogenase | D-Erythrose 4-phosphate + H2O + NAD+ <=> 4-Phospho-D-erythronate + 2 H+ + NADH | cytosol | 1.2.1.72 | WP_005649897.1 | -
Erythronate 4-phosphate (4per) dehydrogenase | 4-Phospho-D-erythronate + NAD+ <=> H+ + NADH + 2-Oxo-3-hydroxy-4-phosphobutanoate | cytosol | 1.1.1.290 | - | -
GDP diphosphokinase | ATP + GDP => AMP + H+ + Guanosine 3',5'-bis(diphosphate) | cytosol | 2.7.6.5 | WP_014550639.1 or WP_042593519.1 | -
Guanosine-3',5'-bis(diphosphate) 3'-diphosphatase | H2O + Guanosine 3',5'-bis(diphosphate) => GDP + Diphosphate | cytosol | 3.1.7.2 | WP_014550639.1 | -
Glutathione oxidoreductase | Oxidized glutathione + H+ + NADPH <=> 2 Reduced glutathione + NADP+ | cytosol | 1.8.1.7 | WP_042594581.1 | -
Formaldehyde glutathione ligase (spontaneous) | Formaldehyde + Reduced glutathione <=> Hydroxymethylglutathione | cytosol | 4.4.1.22 | none (spontaneous) | -
Formaldehyde dehydrogenase | Hydroxymethylglutathione + NAD+ <=> S-Formylglutathione + H+ + NADH | cytosol | 1.1.1, 1.1.1.284 | WP_197710793.1 | -
S-Formylglutathione hydralase | S-Formylglutathione + H2O => Formate + Reduced glutathione + H+ | cytosol | 3.1.2.12 | WP_105905573.1 | -
GTP cyclohydrolase I | GTP + H2O => 2-Amino-4-hydroxy-6-(erythro-1,2,3-trihydroxypropyl)dihydropteridine triphosphate + Formate + H+ | cytosol | 3.5.4.16 | WP_005636037.1 | -
Dihydroneopterin triphosphate pyrophosphatase | 2-Amino-4-hydroxy-6-(erythro-1,2,3-trihydroxypropyl)dihydropteridine triphosphate + H2O => Dihydroneopterin monophosphate + H+ + Diphosphate | cytosol | 3.6.1.67 | WP_005685902.1 or WP_010869085.1 or WP_011271985.1 or WP_050846598.1 | -
Dihydroneopterin monophosphate dephosphorylase | Dihydroneopterin monophosphate + H2O => Dihydroneopterin + Phosphate | cytosol | 3.6.1.- | WP_005685902.1 or WP_050846598.1 | -
Dihydroneopterin aldolase reversible | Dihydroneopterin <=> 6-hydroxymethyl dihydropterin + Glycolaldehyde | cytosol | 4.1.2.25 | WP_005692180.1 | -
6-hydroxymethyl-dihydropterin pyrophosphokinase | 6-hydroxymethyl dihydropterin + ATP => 6-hydroxymethyl-dihydropterin pyrophosphate + AMP + H+ | cytosol | 2.7.6.3 | WP_011271807.1 | -
GTP cyclohydrolase II (25drapp) | GTP + 3 H2O => 2,5-Diamino-6-(ribosylamino)-4-(3H)-pyrimidinone 5'-phosphate + Formate + 2 H+ + Diphosphate | cytosol | 3.5.4.25 | WP_005629111.1 | -
Diaminohydroxyphosphoribosylaminopryrimidine deaminase (25drapp) | 2,5-Diamino-6-(ribosylamino)-4-(3H)-pyrimidinone 5'-phosphate + H+ + H2O => 5-Amino-6-(5'-phosphoribosylamino)uracil + Ammonium | cytosol | 3.5.4.26 | WP_011272304.1 | -
5-amino-6-(5-phosphoribosylamino)uracil reductase | 5-Amino-6-(5'-phosphoribosylamino)uracil + H+ + NADPH => 5-Amino-6-(5'-phosphoribitylamino)uracil + NADP+ | cytosol | 1.1.1.193 | WP_011272304.1 | -
Pyrimidine phosphatase | 5-Amino-6-(5'-phosphoribitylamino)uracil + H2O => 4-(1-D-Ribitylamino)-5-aminouracil + Phosphate | cytosol | 3.1.3.- | - | -
GTP diphosphokinase | ATP + GTP => AMP + Guanosine 3'-diphosphate 5'-triphosphate + H+ | cytosol | 2.7.6.5 | WP_042593519.1 | -
Guanosine 3'-diphosphate 5'-triphosphate 3'-diphosphatase | Guanosine 3'-diphosphate 5'-triphosphate + H2O => GTP + Diphosphate | cytosol | 3.1.7.2 | WP_014550639.1 | -
Guanosine-5'-triphosphate,3'-diphosphate diphosphatase | Guanosine 3'-diphosphate 5'-triphosphate + H2O => H+ + Phosphate + Guanosine 3',5'-bis(diphosphate) | cytosol | 3.6.1.40 | WP_005661235.1 | -
Hydroxyethylthiazole kinase | 4-Methyl-5-(2-hydroxyethyl)-thiazole + ATP => 4-Methyl-5-(2-phosphoethyl)-thiazole + ADP + H+ | cytosol | 2.7.1.50 | WP_172450352.1 | -
Hydroxymethylpyrimidine kinase (ATP) | 4-Amino-5-hydroxymethyl-2-methylpyrimidine + ATP => 4-Amino-2-methyl-5-phosphomethylpyrimidine + ADP + H+ | cytosol | 2.7.1.49 | WP_005649264.1 or WP_005690724.1 or WP_054457121.1 | -
Phosphomethylpyrimidine kinase | 4-Amino-2-methyl-5-phosphomethylpyrimidine + ATP => 2-Methyl-4-amino-5-hydroxymethylpyrimidine diphosphate + ADP | cytosol | 2.7.4.7 | WP_005649264.1 | -
Isochorismate synthase | Chorismate <=> Isochorismate | cytosol | 5.4.4.2 | WP_042593448.1 | -
Lipoyl(octanoyl) transferase | H+ + Octanoyl-ACP (n-C8:0ACP) => Acyl carrier protein + Octanoate (protein bound) | cytosol | - | WP_005649858.1 | -
3-methyl-2-oxobutanoate hydroxymethyltransferase | 3-Methyl-2-oxobutanoate + H2O + 5,10-Methylenetetrahydrofolate => 2-Dehydropantoate + 5,6,7,8-Tetrahydrofolate | cytosol | 2.1.2.11 | - | -
2-dehydropantoate 2-reductase | 2-Dehydropantoate + H+ + NADPH => NADP+ + (R)-Pantoate | cytosol | 1.1.1.169 | WP_005658422.1 | -
NAD diphosphatase | H2O + NAD+ => AMP + 2 H+ + NMN | cytosol | 3.6.1.9 | WP_005686893.1 or WP_011272385.1 | -
Nicotinamide-nucleotide adenylyltransferase | ATP + H+ + NMN => NAD+ + Diphosphate | cytosol | 2.7.7.18 | WP_012055221.1 | -
NAD kinase | ATP + NAD+ => ADP + H+ + NADP+ | cytosol | 2.7.1.23 | WP_005663214.1 | -
NAD synthase (nh3) | ATP + Deamino-NAD+ + Ammonium => AMP + H+ + NAD+ + Diphosphate | cytosol | 6.3.1.5 | - | -
Pyridoxamine kinase | ATP + Pyridoxamine => ADP + H+ + Pyridoxamine 5'-phosphate | cytosol | 2.7.1.35 | WP_054457121.1 | -
Ribosylnicotinamide kinase | ATP + N Ribosylnicotinamide C11H15N2O5 => ADP + H+ + NMN | cytosol | 2.7.1.22 | WP_012055221.1 | -
Tyrosine lyase | S-Adenosyl-L-methionine + NADPH + L-Tyrosine => P-Cresol + 5'-Deoxyadenosine + Dehydroglycine + H+ + L-Methionine + NADP+ | cytosol | 4.1.99.19 | - | -
Pyridoxine 5'-phosphate oxidase | O2 + Pyridoxine 5'-phosphate => Hydrogen peroxide + Pyridoxal 5'-phosphate | cytosol | 1.4.3.5 | WP_105897820.1 | -
Pyridoxine 5-phosphate phosphatase | H2O + Pyridoxine 5'-phosphate => Phosphate + Pyridoxine | cytosol | 3.1.3.74 | WP_038440983.1 | -
Pyridoxine kinase | ATP + Pyridoxine => ADP + H+ + Pyridoxine 5'-phosphate | cytosol | 2.7.1.35 | WP_054457121.1 | -

Genes: WP_011271869.1, WP_011271868.1, WP_105905373.1, WP_105897846.1, WP_105905482.1, WP_105897845.1, WP_011272264.1, WP_005667899.1, WP_005649446.1, WP_011272304.1, WP_011272306.1, WP_105905304.1, WP_014551048.1, WP_172450346.1, WP_005655985.1, WP_105905449.1, WP_105905553.1, WP_105905570.1, WP_005666218.1, WP_038440308.1, WP_172450360.1, WP_105876849.1, WP_005655952.1, WP_038439306.1, WP_005692180.1, WP_042594530.1, WP_042593401.1, WP_005650125.1, WP_105905399.1, WP_005685902.1, WP_050846598.1, WP_010869085.1, WP_011271985.1, WP_105905425.1, WP_005658422.1, WP_011272222.1, WP_005662365.1, WP_005649897.1, WP_197710793.1, WP_105905552.1, WP_042593953.1, WP_005651578.1, WP_014550639.1, WP_042593519.1, WP_042594581.1, WP_005636037.1, WP_005629111.1, WP_005661235.1, WP_172450352.1, WP_005649264.1, WP_005690724.1, WP_054457121.1, WP_011271807.1, WP_005649169.1, WP_005654861.1, WP_005685901.1, WP_005649164.1, WP_042593448.1, WP_005649858.1, WP_011271785.1, WP_105905467.1, WP_005648709.1, WP_005687916.1, WP_005655267.1, WP_042594273.1, WP_005635167.1, WP_085024526.1, WP_005650057.1, WP_005668509.1, WP_042593396.1, WP_005686893.1, WP_011272385.1, WP_005663214.1, WP_012055221.1, WP_005693233.1, WP_105905381.1, WP_105897820.1, WP_038440983.1, WP_105898053.1, WP_011272308.1, WP_011272145.1, WP_105905357.1, WP_050829205.1, WP_011272561.1, WP_005631781.1, WP_105905573.1, WP_042594229.1, WP_011271916.1, WP_172450364.1, WP_011272563.1, WP_042593403.1, WP_011272036.1, WP_006995578.1